Exchange and demand reactions in an organism or community that the file does not name
Subsystem of iPfu, Genome-scale metabolic model of Pyrococcus furiosus Strain DSM 3638 (zhanglab/GEM-iPfu), a genome-scale metabolic model of an organism or community that the file does not name. It holds 77 reactions.

Boundary reactions, extracellular space, leaves the system: 1,4-Butanediol (14BD); CO2; Ammonia; L-Glutamic acid (Glu-L); Acetate; L-Glycine (Gly-L); Zinc; L-Alanine (Ala-L); Succinate; L-Lysine (lys-L); L-Aspartic acid (Asp-L); Sulfate; L-Arginine (Arg-L); L-Glutamine (Gln-L); L-Serine (Ser-L); Copper; L-Methionine (Met-L); Calcium; L-Tryptophan (Trp-L); L-Phenylalanine (Phe-L); L-Tyrosine (Tyr-L); Urea; Biotin; L-Leucine (Leu-L); L-Histidine (His-L); L-Proline (Pro-L); L-Asparagine (Asn-L); Nicotinamide; Cobalt ion; L-Valine (Val-L); L-Threonine (Thr-L); Acetone; potassium; Riboflavin; Hydrogen; Hydrogen sulfide; Magnesium; Pyridoxine; Thiamine; L-Isoleucine (Ile-L); Acetoin; Ethanol; Folate; 4-Aminobenzoate (4ABZ); Chloride; Pantothenate; Indole-3-acetate; 4-Hydroxybutanoate (4HB); 3-Hydroxypropanoate (3HP); Ammonium; 2-Propanol; 2-Methylpropanoate; Vitamin B12; 2,3-Butanediol; Propanol; Molybdate; Phenylacetic acid; Isoamyl alcohol; Boric acid; Ferrous ion (2+); Ferric ion, (Fe3+); (R)-Lipoate; Nickel(2+); Manganese (2+).

Boundary reactions, extracellular space, both ways: H2O; Phosphate; Proton (H+); L-Cysteine (Cys-L); Maltose; Bicarbonate; Sodium; Tungstenate; Salt solution; Trace minerals solution; Vitamin solution; Yeast extract.

Boundary reactions, cytosol, leaves the system: Thioglycolate.